One subsystem of B_uniformis_HM_716 (behzadk/ParaGEM), a genome-scale metabolic model of an organism or community that the file does not name: 9 reactions and 18 genes.
The model file names no subsystems; reactions are grouped by the subsystem or pathway that their identifiers have in BiGG, VMH, KEGG or MetaCyc, so a group may be only a fragment of its pathway.

1. Alanyl aminopeptidase (cys-gly), EC 3.4.13.18
   Cys-Gly + H2O -> L-Cysteine + Glycine  (cytosol)
   Genes: EIY73508_1 or EIY74986_1

2. Cysteine Desulfhydrase, EC 4.4.1.8
   L-Cysteine + H2O -> Hydrogen sulfide + Ammonium + Pyruvate  (cytosol)
   Genes: EIY77881_1

3. Cysteine synthase, EC 2.5.1.65
   O-Acetyl-L-serine + Hydrogen sulfide -> Acetate + L-Cysteine + H+  (cytosol)
   Genes: EIY75836_1 or EIY77251_1

4. Cysteine transaminase, EC 2.6.1.3
   2-Oxoglutarate + L-Cysteine <-> L-Glutamate + Mercaptopyruvate  (cytosol)
   Genes: EIY83652_1

5. Sulfate adenyltransferase, EC 2.7.7.4
   ATP + GTP + H2O + Sulfate -> Adenosine 5'-phosphosulfate + GDP + Phosphate + Diphosphate  (cytosol)
   Genes: EIY73928_1 or (EIY72283_1 and EIY77796_1) or (EIY77795_1 and EIY77796_1)

6. Adenylyl-sulfate kinase, EC 2.7.1.25
   Adenosine 5'-phosphosulfate + ATP -> ADP + H+ + 3'-Phosphoadenylyl sulfate  (cytosol)
   Genes: EIY77797_1 or EIY78359_1

7. Phosphoadenylyl-sulfate reductase (thioredoxin), EC 1.8.4.8
   3'-Phosphoadenylyl sulfate + Reduced thioredoxin -> 2 H+ + Adenosine 3',5'-bisphosphate + Sulfite + Oxidized thioredoxin  (cytosol)
   Genes: EIY73452_1 or EIY77868_1 or EIY82239_1

8. 3',5'-bisphosphate nucleotidase, EC 3.1.3.7
   H2O + Adenosine 3',5'-bisphosphate -> AMP + Phosphate  (cytosol)
   Genes: EIY73497_1 or EIY77799_1

9. Serine O-acetyltransferase, EC 2.3.1.30
   Acetyl-CoA + L-Serine <-> O-Acetyl-L-serine + CoA  (cytosol)
   Genes: EIY75837_1

Subsystem: Cysteine Metabolism